A KEGG organism pathway
Organism: Campylobacter coli 76339 (Prokaryotes > Bacteria > Campylobacterota > Campylobacter)
The steps and any description are KEGG's general ones. This genome's genes are matched to them by orthology.

Genes
* BN865_09820c: Probable poly(beta-D-mannuronate) O-acetylase [K19294]
* BN865_14900: Probable poly(beta-D-mannuronate) O-acetylase [K19294]
* BN865_13590: Serine acetyltransferase [K00640; EC 2.3.1.30]

The pathway described above: Exopolysaccharide biosynthesis - Campylobacter coli 76339
KEGG pathway ccol00543
Class: Metabolism > Glycan biosynthesis and metabolism
